One subsystem of 1496.3081.PATRIC.KEGGprot.bhi (csbl/cdifficile_diet_interactions), a genome-scale metabolic model of an organism or community that the file does not name: 8 reactions and 14 genes.
The model file names no subsystems; reactions are grouped by the subsystem or pathway that their identifiers have in BiGG, VMH, KEGG or MetaCyc, so a group may be only a fragment of its pathway.
The model names genes by KEGG entries, such as pob:LPB03_09055. These are probably homologs, not this organism's own genes.

1. Monoacylglycerol Acylhydrolase, EC 3.1.1.23, 3.1.1.79
   Glyceride + H2O ⇌ Carboxylic acid + Glycerol + H+  (cytosol)
   Genes: pob:LPB03_09055

2. ATP:glycerol 3-phosphotransferase, EC 2.7.1.30
   ATP + Glycerol ⇌ Glycerol-3-phosphate + ADP + H+  (cytosol)
   Genes: cdf:CD630_07410 or cdc:CD196_1250

3. Sn-Glycerol-3-Phosphate Phosphohydrolase, EC 3.1.3.21
   Glycerol-3-phosphate + H2O → Glycerol + Phosphate  (cytosol)
   Genes: vig:BKP57_15180

4. Acyl-Coa:1,2-Diacyl-Sn-Glycerol O-Acyltransferase, EC 2.3.1.20
   Triglyceride + CoA ⇌ Acyl-CoA + 1,2-Diacyl-sn-glycerol  (cytosol)
   Genes: sals:SLNWT_5536

5. UDPglucose:1,2-diacylglycerol 3-D-glucosyltransferase, EC 2.4.1.157, 2.4.1.336
   1,2-Diacyl-sn-glycerol + UDP-glucose ⇌ Glcbeta1->3acyl2Gro + UDP  (cytosol)
   Genes: tur:AT726_09390 or cdc:CD196_1208 or cdf:CD630_00190 or mpz:Marpi_0366 or tnr:Thena_0183

6. Diglucosyl diacylglycerol synthase, EC 2.4.1.-, 2.4.1.315
   UDP-glucose + Glcbeta1->3acyl2Gro ⇌ Diglucosyl-diacylglycerol + UDP  (cytosol)
   Genes: tur:AT726_09390 or cdc:CD196_1208 or cdf:CD630_00190

7. ATP:1,2-diacylglycerol 3-phosphotransferase, EC 2.7.1.107
   ATP + 1,2-Diacyl-sn-glycerol ⇌ 1,2-diacyl-sn-glycerol 3-phosphate + ADP + H+  (cytosol)
   Genes: pdc:CDIF630_02283 or apr:Apre_0330 or cdf:CD630_24390

8. D-Glyceraldehyde:Nad+ Oxidoreductase, EC 1.2.1.3
   H2O + NAD + D-Glyceraldehyde → NADH + 2 H+ + Glycerate  (cytosol)
   Genes: cdc:CD196_2070

Subsystem: Glycerolipid metabolism